One subsystem of Achromobacter xylosoxidans DC32_G1318 (cristalzucsd/Achromobacter_xylosoxidans), a genome-scale metabolic model of Achromobacter xylosoxidans: 8 reactions and 2 genes.
The model file names no subsystems; reactions are grouped by the subsystem or pathway that their identifiers have in BiGG, VMH, KEGG or MetaCyc, so a group may be only a fragment of its pathway.

reaction | equation | compartment | EC | gene rule | PMID
NADH hydratase | H2O + Nicotinamide adenine dinucleotide - reduced -> (R)-NADHX | cytoplasm | - | fig|85698.284.peg.1245 | -
NADHX epimerase | Adenosine 5'-(3-{5-[(2S)-5-carbamoyl-2-hydroxy-3,4-dihydropyridin-1-yl]-5-deoxy-?-D-ribofuranosyl} dihydrogen diphosphate) <-> (R)-NADHX | cytoplasm | - | fig|85698.284.peg.5671 | -
NADPH hydratase | H2O + Nicotinamide adenine dinucleotide phosphate - reduced -> (R)-NADPHX | cytoplasm | - | fig|85698.284.peg.1245 | -
NADPHX epimerase | (R)-NADPHX <-> (S)-NADPHX | cytoplasm | - | fig|85698.284.peg.5671 | -
NADPHX dehydratase | ADP + (S)-NADPHX -> H+ + Phosphate + Nicotinamide adenine dinucleotide phosphate - reduced + AMP | cytoplasm | - | fig|85698.284.peg.5671 | -
NADPH hydratase | H2O + Nicotinamide adenine dinucleotide phosphate - reduced -> (S)-NADPHX | cytoplasm | - | fig|85698.284.peg.1245 | -
NADH hydratase | H2O + Nicotinamide adenine dinucleotide - reduced -> Adenosine 5'-(3-{5-[(2S)-5-carbamoyl-2-hydroxy-3,4-dihydropyridin-1-yl]-5-deoxy-?-D-ribofuranosyl} dihydrogen diphosphate) | cytoplasm | - | fig|85698.284.peg.1245 | -
NADHX dehydratase | ADP + Adenosine 5'-(3-{5-[(2S)-5-carbamoyl-2-hydroxy-3,4-dihydropyridin-1-yl]-5-deoxy-?-D-ribofuranosyl} dihydrogen diphosphate) -> H+ + Phosphate + Nicotinamide adenine dinucleotide - reduced + AMP | cytoplasm | - | fig|85698.284.peg.5671 | -

Genes: fig|85698.284.peg.5671, fig|85698.284.peg.1245

Subsystem: Metabolite Repair